Flagellar assembly - Streptococcus agalactiae 138spar
KEGG pathway sagc02040
Organism: Streptococcus agalactiae 138spar (Prokaryotes > Bacteria > Bacilli > Streptococcus)
The steps and any description are KEGG's general ones. This genome's genes are matched to them by orthology.
Class: Cellular Processes > Cell motility

Genes:
* DN94_00360: amino acid ABC transporter substrate-binding protein [K02424]
* DN94_07185: ABC transporter substrate-binding protein [K02424]
* DN94_07340: amino acid ABC transporter substrate-binding protein [K02424]
* DN94_06350: RNA polymerase sigma factor RpoD [K03086]
